AUG15_reduced_model_CF_ZeLa_P8_Bio145 (LewisLabUCSD/iCHO3K): HYALURONAN METABOLISM
Organism: an organism or community that the file does not name
5 reactions and 9 genes.

- h2o + hyaluronan -> d-glucuronate + hyaluronan degradation product 1 in the lysosome. beta-glucuronidase, lysosomal, encoded by Gusb or Hyal3.
- h2o + hyaluronan degradation product 1 -> n-acetyl-d-glucosamine + hyaluronan biosynthesis, precursor 1 in the lysosome. beta-N-acetylhexosaminidase, lysosomal, encoded by Hexa or (Hexa and LOC100756663 and LOC100756951 and LOC100766960).
- 2 h2o + hyaluronan biosynthesis, precursor 1 -> n-acetyl-d-glucosamine + d-glucuronate in the lysosome. beta-glucuronidase, lysosomal, encoded by Gusb.
- udp-d-glucuronate [cytosol] + udp-n-acetyl-d-glucosamine [cytosol] -> 2 H+ [cytosol] + 2 udp c9h11n2o12p2 [cytosol] + hyaluronan biosynthesis, precursor 1 [extracellular space]. hyaluronan synthase, encoded by Has2 or Has3 or LOC113833756.
- udp-d-glucuronate [cytosol] + udp-n-acetyl-d-glucosamine [cytosol] + hyaluronan biosynthesis, precursor 1 [extracellular space] -> 2 H+ [cytosol] + 2 udp c9h11n2o12p2 [cytosol] + hyaluronan [extracellular space]. hyaluronan synthase, encoded by Has2 or Has3 or LOC113833756.